Methionine Metabolism in an organism or community that the file does not name
Subsystem of iEcSMS35_1347 (pascalaldo/bigg_models_data), a genome-scale metabolic model of an organism or community that the file does not name. It holds 14 reactions and 13 genes.

1. S-adenosylhomocysteine nucleosidase, EC 3.2.2.9
   S-Adenosyl-L-homocysteine + H2O => Adenine + S-Ribosyl-L-homocysteine  (cytosol)
   Genes: EcSMS35_0171

2. S-ribosylhomocysteine cleavage enzyme, EC 4.4.1.21
   S-Ribosyl-L-homocysteine => L-Homocysteine + 4,5-dihydroxy-2,3-pentanedione  (cytosol)
   Genes: EcSMS35_2809

3. 4,5-dihydroxy-2,3-pentanedione cyclization (spontaneous)
   4,5-dihydroxy-2,3-pentanedione => (2R,4S)-2-methyl-2,4-dihydroxydihydrofuran-3-one  (cytosol)
   Genes: none (spontaneous)

4. (2R,4S)-2-methyl-2,3,3,4-tetrahydroxytetrahydrofuran synthesis (spontaneous)
   H2O + (2R,4S)-2-methyl-2,4-dihydroxydihydrofuran-3-one => (2R,4S)-2-methyl-2,3,3,4-tetrahydroxytetrahydrofuran  (cytosol)
   Genes: none (spontaneous)

5. 4 5 dihydroxy 2 3 pentanedione cyclization spontaneous
   4,5-dihydroxy-2,3-pentanedione => H2O + 4-hydroxy-5-methyl-3-2H-furanone  (cytosol)
   Genes: none (spontaneous)

6. methionine synthase, EC 2.1.1.13
   5-Methyltetrahydrofolate + L-Homocysteine => 5,6,7,8-Tetrahydrofolate + L-Methionine + H+  (cytosol)
   Genes: EcSMS35_4472 or EcSMS35_4195

7. methionine adenosyltransferase, EC 2.5.1.6
   L-Methionine + ATP + H2O => S-Adenosyl-L-methionine + Diphosphate + Phosphate  (cytosol)
   Genes: EcSMS35_3084

8. methionine oxidation (spontaneous)
   Hydrogen peroxide + L-Methionine => L-Methionine Sulfoxide + H2O  (cytosol)
   Genes: none (spontaneous)

9. L-methionine-S-oxide reductase, EC 1.8.4.13, 1.8.4.14
   L-Methionine Sulfoxide + Reduced thioredoxin => Oxidized thioredoxin + L-Methionine + H2O  (cytosol)
   Genes: (EcSMS35_4697 and EcSMS35_2735) or (EcSMS35_4697 and EcSMS35_4145)

10. methionine oxidation 2 (spontaneous)
   Hydrogen peroxide + L-Methionine => L-methionine-R-sulfoxide + H2O  (cytosol)
   Genes: none (spontaneous)

11. L-methionine-R-sulfoxide reductase, EC 1.8.4.14
   L-methionine-R-sulfoxide + Reduced thioredoxin => Oxidized thioredoxin + L-Methionine + H2O  (cytosol)
   Genes: (EcSMS35_1413 and EcSMS35_2735) or (EcSMS35_1413 and EcSMS35_4145)

12. homoserine O-succinyltransferase, EC 2.3.1.46
   L-Homoserine + Succinyl-CoA => O-Succinyl-L-homoserine + Coenzyme A  (cytosol)
   Genes: EcSMS35_4467

13. O-succinylhomoserine lyase (L-cysteine), EC 2.5.1.48
   L-Cysteine + O-Succinyl-L-homoserine => L-Cystathionine + Succinate + H+  (cytosol)
   Genes: EcSMS35_4381

14. cystathionine b-lyase, EC 4.4.1.8
   L-Cystathionine + H2O => L-Homocysteine + Ammonium + Pyruvate  (cytosol)
   Genes: EcSMS35_1577 or EcSMS35_3292